reduced_model_S37 (LewisLabUCSD/iCHO3K): TRANSPORT, EXTRACELLULAR (part 5 of 7)
Organism: an organism or community that the file does not name
993 reactions and 216 genes.

567. Y+LAT2 Utilized transport (r1816)
   l-proline [cytosol] + l-leucine [extracellular space] + sodium [extracellular space] -> l-leucine [cytosol] + sodium [cytosol] + l-proline [extracellular space]
   Genes: Slc7a6 and Slc3a2

568. Y+LAT2 Utilized transport (r1861)
   l-leucine [cytosol] + sodium [extracellular space] + l-valine [extracellular space] -> l-valine [cytosol] + l-leucine [extracellular space] + sodium [cytosol]
   Genes: Slc7a6 and Slc3a2

569. Y+LAT2 Utilized transport (r1818)
   l-valine [cytosol] + l-leucine [extracellular space] + sodium [extracellular space] -> l-leucine [cytosol] + sodium [cytosol] + l-valine [extracellular space]
   Genes: Slc7a6 and Slc3a2

570. Y+LAT2 Utilized transport (r1876)
   l-leucine [cytosol] + sodium [extracellular space] + l-threonine [extracellular space] -> l-threonine [cytosol] + l-leucine [extracellular space] + sodium [cytosol]
   Genes: Slc7a6 and Slc3a2

571. Y+LAT2 Utilized transport (r1819)
   l-threonine [cytosol] + l-leucine [extracellular space] + sodium [extracellular space] -> l-leucine [cytosol] + sodium [cytosol] + l-threonine [extracellular space]
   Genes: Slc7a6 and Slc3a2

572. Y+LAT2 Utilized transport (r1906)
   l-leucine [cytosol] + sodium [extracellular space] + l-isoleucine [extracellular space] -> l-isoleucine [cytosol] + l-leucine [extracellular space] + sodium [cytosol]
   Genes: Slc7a6 and Slc3a2

573. Y+LAT2 Utilized transport (r1731)
   l-isoleucine [cytosol] + sodium [extracellular space] + l-serine [extracellular space] -> l-serine [cytosol] + sodium [cytosol] + l-isoleucine [extracellular space]
   Genes: Slc7a6 and Slc3a2

574. Y+LAT2 Utilized transport (r1900)
   l-serine [cytosol] + sodium [extracellular space] + l-isoleucine [extracellular space] -> l-isoleucine [cytosol] + sodium [cytosol] + l-serine [extracellular space]
   Genes: Slc7a6 and Slc3a2

575. Y+LAT2 Utilized transport (r1746)
   l-isoleucine [cytosol] + sodium [extracellular space] + l-methionine [extracellular space] -> l-methionine [cytosol] + sodium [cytosol] + l-isoleucine [extracellular space]
   Genes: Slc7a6 and Slc3a2

576. Y+LAT2 Utilized transport (r1901)
   l-methionine [cytosol] + sodium [extracellular space] + l-isoleucine [extracellular space] -> l-isoleucine [cytosol] + sodium [cytosol] + l-methionine [extracellular space]
   Genes: Slc7a6 and Slc3a2

577. Y+LAT2 Utilized transport (r1761)
   l-isoleucine [cytosol] + sodium [extracellular space] + l-tryptophan [extracellular space] -> l-tryptophan [cytosol] + sodium [cytosol] + l-isoleucine [extracellular space]
   Genes: Slc7a6 and Slc3a2

578. Y+LAT2 Utilized transport (r1902)
   l-tryptophan [cytosol] + sodium [extracellular space] + l-isoleucine [extracellular space] -> l-isoleucine [cytosol] + sodium [cytosol] + l-tryptophan [extracellular space]
   Genes: Slc7a6 and Slc3a2

579. Y+LAT2 Utilized transport (r1776)
   l-isoleucine [cytosol] + sodium [extracellular space] + l-phenylalanine [extracellular space] -> l-phenylalanine [cytosol] + sodium [cytosol] + l-isoleucine [extracellular space]
   Genes: Slc7a6 and Slc3a2

580. Y+LAT2 Utilized transport (r1903)
   l-phenylalanine [cytosol] + sodium [extracellular space] + l-isoleucine [extracellular space] -> l-isoleucine [cytosol] + sodium [cytosol] + l-phenylalanine [extracellular space]
   Genes: Slc7a6 and Slc3a2

581. Y+LAT2 Utilized transport (r1791)
   l-isoleucine [cytosol] + sodium [extracellular space] + l-tyrosine [extracellular space] -> l-tyrosine [cytosol] + sodium [cytosol] + l-isoleucine [extracellular space]
   Genes: Slc7a6 and Slc3a2

582. Y+LAT2 Utilized transport (r1904)
   l-tyrosine [cytosol] + sodium [extracellular space] + l-isoleucine [extracellular space] -> l-isoleucine [cytosol] + sodium [cytosol] + l-tyrosine [extracellular space]
   Genes: Slc7a6 and Slc3a2

583. Y+LAT2 Utilized transport (r1821)
   l-isoleucine [cytosol] + l-leucine [extracellular space] + sodium [extracellular space] -> l-leucine [cytosol] + sodium [cytosol] + l-isoleucine [extracellular space]
   Genes: Slc7a6 and Slc3a2

584. Y+LAT2 Utilized transport (r1907)
   l-proline [cytosol] + sodium [extracellular space] + l-isoleucine [extracellular space] -> l-isoleucine [cytosol] + sodium [cytosol] + l-proline [extracellular space]
   Genes: Slc7a6 and Slc3a2

585. Y+LAT2 Utilized transport (r1836)
   l-isoleucine [cytosol] + sodium [extracellular space] + l-proline [extracellular space] -> l-proline [cytosol] + sodium [cytosol] + l-isoleucine [extracellular space]
   Genes: Slc7a6 and Slc3a2

586. Y+LAT2 Utilized transport (r1909)
   l-valine [cytosol] + sodium [extracellular space] + l-isoleucine [extracellular space] -> l-isoleucine [cytosol] + sodium [cytosol] + l-valine [extracellular space]
   Genes: Slc7a6 and Slc3a2

587. Y+LAT2 Utilized transport (r1866)
   l-isoleucine [cytosol] + sodium [extracellular space] + l-valine [extracellular space] -> l-valine [cytosol] + sodium [cytosol] + l-isoleucine [extracellular space]
   Genes: Slc7a6 and Slc3a2

588. Y+LAT2 Utilized transport (r1910)
   l-threonine [cytosol] + sodium [extracellular space] + l-isoleucine [extracellular space] -> l-isoleucine [cytosol] + sodium [cytosol] + l-threonine [extracellular space]
   Genes: Slc7a6 and Slc3a2

589. Y+LAT2 Utilized transport (r1881)
   l-isoleucine [cytosol] + sodium [extracellular space] + l-threonine [extracellular space] -> l-threonine [cytosol] + sodium [cytosol] + l-isoleucine [extracellular space]
   Genes: Slc7a6 and Slc3a2

590. Y+LAT2 Utilized transport (r1987)
   l-lysinium(1+) [cytosol] + sodium [extracellular space] + l-isoleucine [extracellular space] -> l-isoleucine [cytosol] + sodium [cytosol] + l-lysinium(1+) [extracellular space]
   Genes: Slc7a6 and Slc3a2

591. Amino Acid-Polyamine-Organocation (APC) TCDB:2.A.3.8.15 (r2007)
   l-isoleucine [cytosol] + l-lysinium(1+) [extracellular space] -> l-lysinium(1+) [cytosol] + l-isoleucine [extracellular space]
   Genes: (Slc7a6 or Slc7a9) and Slc3a2

592. Y+LAT2 Utilized transport (r1989)
   ornithine [cytosol] + sodium [extracellular space] + l-isoleucine [extracellular space] -> ornithine [extracellular space] + l-isoleucine [cytosol] + sodium [cytosol]
   Genes: Slc7a6 and Slc3a2

593. Amino Acid-Polyamine-Organocation (APC) TCDB:2.A.3.8.15 (r2023)
   l-isoleucine [cytosol] + l-argininium(1+) [extracellular space] -> l-argininium(1+) [cytosol] + l-isoleucine [extracellular space]
   Genes: (Slc7a6 or Slc7a9) and Slc3a2

594. Y+LAT2 Utilized transport (r1990)
   l-histidine [cytosol] + sodium [extracellular space] + l-isoleucine [extracellular space] -> l-isoleucine [cytosol] + sodium [cytosol] + l-histidine [extracellular space]
   Genes: Slc7a6 and Slc3a2

595. Amino Acid-Polyamine-Organocation (APC) TCDB:2.A.3.8.15 (r2039)
   ornithine [extracellular space] + l-isoleucine [cytosol] -> ornithine [cytosol] + l-isoleucine [extracellular space]
   Genes: (Slc7a6 or Slc7a9) and Slc3a2

596. Y+LAT2 Utilized transport (r1991)
   l-citrulline [cytosol] + sodium [extracellular space] + l-isoleucine [extracellular space] -> l-isoleucine [cytosol] + sodium [cytosol] + l-citrulline [extracellular space]
   Genes: Slc7a6 and Slc3a2

597. Y+LAT2 Utilized transport (r1914)
   ornithine [cytosol] + glycine [extracellular space] + sodium [extracellular space] -> ornithine [extracellular space] + glycine [cytosol] + sodium [cytosol]
   Genes: Slc7a6 and Slc3a2

598. Amino Acid-Polyamine-Organocation (APC) TCDB:2.A.3.8.15 (r2027)
   ornithine [extracellular space] + l-serine [cytosol] -> ornithine [cytosol] + l-serine [extracellular space]
   Genes: (Slc7a6 or Slc7a9) and Slc3a2

599. Y+LAT2 Utilized transport (r1929)
   ornithine [cytosol] + sodium [extracellular space] + l-serine [extracellular space] -> ornithine [extracellular space] + l-serine [cytosol] + sodium [cytosol]
   Genes: Slc7a6 and Slc3a2

600. Amino Acid-Polyamine-Organocation (APC) TCDB:2.A.3.8.15 (r2028)
   ornithine [extracellular space] + l-methionine [cytosol] -> ornithine [cytosol] + l-methionine [extracellular space]
   Genes: (Slc7a6 or Slc7a9) and Slc3a2

601. L-methionine transport in via sodium symport (METt4)
   sodium [extracellular space] + l-methionine [extracellular space] -> l-methionine [cytosol] + sodium [cytosol]
   Genes: Slc38a1 or Slc38a2 or Slc38a4

602. Amino Acid-Polyamine-Organocation (APC) TCDB:2.A.3.8.1 (r1585)
   l-methionine [cytosol] + l-serine [extracellular space] <-> l-serine [cytosol] + l-methionine [extracellular space]
   Genes: Slc7a5

603. Amino Acid-Polyamine-Organocation (APC) TCDB:2.A.3.8.1 (r1597)
   l-tryptophan [cytosol] + l-methionine [extracellular space] <-> l-methionine [cytosol] + l-tryptophan [extracellular space]
   Genes: Slc7a5

604. Amino Acid-Polyamine-Organocation (APC) TCDB:2.A.3.8.1 (r1599)
   l-tyrosine [cytosol] + l-methionine [extracellular space] <-> l-methionine [cytosol] + l-tyrosine [extracellular space]
   Genes: Slc7a5

605. Amino Acid-Polyamine-Organocation (APC) TCDB:2.A.3.8.1 (r1602)
   l-proline [cytosol] + l-methionine [extracellular space] <-> l-methionine [cytosol] + l-proline [extracellular space]
   Genes: Slc7a5

606. Amino Acid-Polyamine-Organocation (APC) TCDB:2.A.3.8.1 (r1604)
   l-valine [cytosol] + l-methionine [extracellular space] <-> l-methionine [cytosol] + l-valine [extracellular space]
   Genes: Slc7a5

607. Amino Acid-Polyamine-Organocation (APC) TCDB:2.A.3.8.1 (r1605)
   l-threonine [cytosol] + l-methionine [extracellular space] <-> l-methionine [cytosol] + l-threonine [extracellular space]
   Genes: Slc7a5

608. Y+LAT2 Utilized transport (r1720)
   l-methionine [cytosol] + sodium [extracellular space] + l-serine [extracellular space] -> l-serine [cytosol] + sodium [cytosol] + l-methionine [extracellular space]
   Genes: Slc7a6 and Slc3a2

609. Y+LAT2 Utilized transport (r1735)
   l-serine [cytosol] + sodium [extracellular space] + l-methionine [extracellular space] -> l-methionine [cytosol] + sodium [cytosol] + l-serine [extracellular space]
   Genes: Slc7a6 and Slc3a2

610. Y+LAT2 Utilized transport (r1751)
   l-methionine [cytosol] + sodium [extracellular space] + l-tryptophan [extracellular space] -> l-tryptophan [cytosol] + sodium [cytosol] + l-methionine [extracellular space]
   Genes: Slc7a6 and Slc3a2

611. Y+LAT2 Utilized transport (r1736)
   l-tryptophan [cytosol] + sodium [extracellular space] + l-methionine [extracellular space] -> l-methionine [cytosol] + sodium [cytosol] + l-tryptophan [extracellular space]
   Genes: Slc7a6 and Slc3a2

612. Y+LAT2 Utilized transport (r1766)
   l-methionine [cytosol] + sodium [extracellular space] + l-phenylalanine [extracellular space] -> l-phenylalanine [cytosol] + sodium [cytosol] + l-methionine [extracellular space]
   Genes: Slc7a6 and Slc3a2

613. Y+LAT2 Utilized transport (r1737)
   l-phenylalanine [cytosol] + sodium [extracellular space] + l-methionine [extracellular space] -> l-methionine [cytosol] + sodium [cytosol] + l-phenylalanine [extracellular space]
   Genes: Slc7a6 and Slc3a2

614. Y+LAT2 Utilized transport (r1781)
   l-methionine [cytosol] + sodium [extracellular space] + l-tyrosine [extracellular space] -> l-tyrosine [cytosol] + sodium [cytosol] + l-methionine [extracellular space]
   Genes: Slc7a6 and Slc3a2

615. Y+LAT2 Utilized transport (r1738)
   l-tyrosine [cytosol] + sodium [extracellular space] + l-methionine [extracellular space] -> l-methionine [cytosol] + sodium [cytosol] + l-tyrosine [extracellular space]
   Genes: Slc7a6 and Slc3a2

616. Y+LAT2 Utilized transport (r1826)
   l-methionine [cytosol] + sodium [extracellular space] + l-proline [extracellular space] -> l-proline [cytosol] + sodium [cytosol] + l-methionine [extracellular space]
   Genes: Slc7a6 and Slc3a2

617. Y+LAT2 Utilized transport (r1741)
   l-proline [cytosol] + sodium [extracellular space] + l-methionine [extracellular space] -> l-methionine [cytosol] + sodium [cytosol] + l-proline [extracellular space]
   Genes: Slc7a6 and Slc3a2

618. Y+LAT2 Utilized transport (r1856)
   l-methionine [cytosol] + sodium [extracellular space] + l-valine [extracellular space] -> l-valine [cytosol] + sodium [cytosol] + l-methionine [extracellular space]
   Genes: Slc7a6 and Slc3a2

619. Y+LAT2 Utilized transport (r1743)
   l-valine [cytosol] + sodium [extracellular space] + l-methionine [extracellular space] -> l-methionine [cytosol] + sodium [cytosol] + l-valine [extracellular space]
   Genes: Slc7a6 and Slc3a2

620. Y+LAT2 Utilized transport (r1871)
   l-methionine [cytosol] + sodium [extracellular space] + l-threonine [extracellular space] -> l-threonine [cytosol] + sodium [cytosol] + l-methionine [extracellular space]
   Genes: Slc7a6 and Slc3a2

621. Y+LAT2 Utilized transport (r1744)
   l-threonine [cytosol] + sodium [extracellular space] + l-methionine [extracellular space] -> l-methionine [cytosol] + sodium [cytosol] + l-threonine [extracellular space]
   Genes: Slc7a6 and Slc3a2

622. Amino Acid-Polyamine-Organocation (APC) TCDB:2.A.3.8.15 (r1996)
   l-methionine [cytosol] + l-lysinium(1+) [extracellular space] -> l-lysinium(1+) [cytosol] + l-methionine [extracellular space]
   Genes: (Slc7a6 or Slc7a9) and Slc3a2

623. Y+LAT2 Utilized transport (r1937)
   l-lysinium(1+) [cytosol] + sodium [extracellular space] + l-tryptophan [extracellular space] -> l-tryptophan [cytosol] + sodium [cytosol] + l-lysinium(1+) [extracellular space]
   Genes: Slc7a6 and Slc3a2

624. Amino Acid-Polyamine-Organocation (APC) TCDB:2.A.3.8.15 (r1995)
   l-serine [cytosol] + l-lysinium(1+) [extracellular space] -> l-lysinium(1+) [cytosol] + l-serine [extracellular space]
   Genes: (Slc7a6 or Slc7a9) and Slc3a2

625. Y+LAT2 Utilized transport (r1942)
   l-lysinium(1+) [cytosol] + sodium [extracellular space] + l-phenylalanine [extracellular space] -> l-phenylalanine [cytosol] + sodium [cytosol] + l-lysinium(1+) [extracellular space]
   Genes: Slc7a6 and Slc3a2

626. Amino Acid-Polyamine-Organocation (APC) TCDB:2.A.3.8.15 (r1997)
   l-tryptophan [cytosol] + l-lysinium(1+) [extracellular space] -> l-lysinium(1+) [cytosol] + l-tryptophan [extracellular space]
   Genes: (Slc7a6 or Slc7a9) and Slc3a2

627. Y+LAT2 Utilized transport (r1947)
   l-lysinium(1+) [cytosol] + sodium [extracellular space] + l-tyrosine [extracellular space] -> l-tyrosine [cytosol] + sodium [cytosol] + l-lysinium(1+) [extracellular space]
   Genes: Slc7a6 and Slc3a2

628. Amino Acid-Polyamine-Organocation (APC) TCDB:2.A.3.8.15 (r1998)
   l-phenylalanine [cytosol] + l-lysinium(1+) [extracellular space] -> l-lysinium(1+) [cytosol] + l-phenylalanine [extracellular space]
   Genes: (Slc7a6 or Slc7a9) and Slc3a2

629. Y+LAT2 Utilized transport (r1962)
   l-lysinium(1+) [cytosol] + sodium [extracellular space] + l-proline [extracellular space] -> l-proline [cytosol] + sodium [cytosol] + l-lysinium(1+) [extracellular space]
   Genes: Slc7a6 and Slc3a2

630. Amino Acid-Polyamine-Organocation (APC) TCDB:2.A.3.8.15 (r1999)
   l-tyrosine [cytosol] + l-lysinium(1+) [extracellular space] -> l-lysinium(1+) [cytosol] + l-tyrosine [extracellular space]
   Genes: (Slc7a6 or Slc7a9) and Slc3a2

631. Y+LAT2 Utilized transport (r1972)
   l-lysinium(1+) [cytosol] + sodium [extracellular space] + l-valine [extracellular space] -> l-valine [cytosol] + sodium [cytosol] + l-lysinium(1+) [extracellular space]
   Genes: Slc7a6 and Slc3a2

632. Amino Acid-Polyamine-Organocation (APC) TCDB:2.A.3.8.15 (r2001)
   l-leucine [cytosol] + l-lysinium(1+) [extracellular space] -> l-lysinium(1+) [cytosol] + l-leucine [extracellular space]
   Genes: (Slc7a6 or Slc7a9) and Slc3a2

633. Y+LAT2 Utilized transport (r1977)
   l-lysinium(1+) [cytosol] + sodium [extracellular space] + l-threonine [extracellular space] -> l-threonine [cytosol] + sodium [cytosol] + l-lysinium(1+) [extracellular space]
   Genes: Slc7a6 and Slc3a2

634. Amino Acid-Polyamine-Organocation (APC) TCDB:2.A.3.8.15 (r2002)
   l-proline [cytosol] + l-lysinium(1+) [extracellular space] -> l-lysinium(1+) [cytosol] + l-proline [extracellular space]
   Genes: (Slc7a6 or Slc7a9) and Slc3a2

635. Amino Acid-Polyamine-Organocation (APC) TCDB:2.A.3.8.1 (r1591)
   l-proline [cytosol] + l-serine [extracellular space] <-> l-serine [cytosol] + l-proline [extracellular space]
   Genes: Slc7a5

636. Amino Acid-Polyamine-Organocation (APC) TCDB:2.A.3.8.1 (r1612)
   l-proline [cytosol] + l-tryptophan [extracellular space] <-> l-tryptophan [cytosol] + l-proline [extracellular space]
   Genes: Slc7a5

637. Amino Acid-Polyamine-Organocation (APC) TCDB:2.A.3.8.1 (r1621)
   l-proline [cytosol] + l-phenylalanine [extracellular space] <-> l-phenylalanine [cytosol] + l-proline [extracellular space]
   Genes: Slc7a5

638. Amino Acid-Polyamine-Organocation (Apc) Tcdb:2.A.3.8.1 (r1618)
   l-tyrosine [cytosol] + l-phenylalanine [extracellular space] <-> l-phenylalanine [cytosol] + l-tyrosine [extracellular space]
   Genes: Slc7a5

639. Amino Acid-Polyamine-Organocation (Apc) Tcdb:2.A.3.8.1 (r1623)
   l-valine [cytosol] + l-phenylalanine [extracellular space] <-> l-phenylalanine [cytosol] + l-valine [extracellular space]
   Genes: Slc7a5

640. Amino Acid-Polyamine-Organocation (Apc) Tcdb:2.A.3.8.1 (r1624)
   l-threonine [cytosol] + l-phenylalanine [extracellular space] <-> l-phenylalanine [cytosol] + l-threonine [extracellular space]
   Genes: Slc7a5

641. Y+LAT2 Utilized transport (r1722)
   l-phenylalanine [cytosol] + sodium [extracellular space] + l-serine [extracellular space] -> l-serine [cytosol] + sodium [cytosol] + l-phenylalanine [extracellular space]
   Genes: Slc7a6 and Slc3a2

642. L-phenylalanine transport in via sodium symport (PHEt4)
   sodium [extracellular space] + l-phenylalanine [extracellular space] -> l-phenylalanine [cytosol] + sodium [cytosol]
   Genes: Slc38a2

643. Y+LAT2 Utilized transport (r1752)
   l-phenylalanine [cytosol] + sodium [extracellular space] + l-tryptophan [extracellular space] -> l-tryptophan [cytosol] + sodium [cytosol] + l-phenylalanine [extracellular space]
   Genes: Slc7a6 and Slc3a2

644. Y+LAT2 Utilized transport (r1765)
   l-serine [cytosol] + sodium [extracellular space] + l-phenylalanine [extracellular space] -> l-phenylalanine [cytosol] + sodium [cytosol] + l-serine [extracellular space]
   Genes: Slc7a6 and Slc3a2

645. Y+LAT2 Utilized transport (r1783)
   l-phenylalanine [cytosol] + sodium [extracellular space] + l-tyrosine [extracellular space] -> l-tyrosine [cytosol] + sodium [cytosol] + l-phenylalanine [extracellular space]
   Genes: Slc7a6 and Slc3a2

646. Y+LAT2 Utilized transport (r1767)
   l-tryptophan [cytosol] + sodium [extracellular space] + l-phenylalanine [extracellular space] -> l-phenylalanine [cytosol] + sodium [cytosol] + l-tryptophan [extracellular space]
   Genes: Slc7a6 and Slc3a2

647. Y+LAT2 Utilized transport (r1828)
   l-phenylalanine [cytosol] + sodium [extracellular space] + l-proline [extracellular space] -> l-proline [cytosol] + sodium [cytosol] + l-phenylalanine [extracellular space]
   Genes: Slc7a6 and Slc3a2

648. Y+LAT2 Utilized transport (r1768)
   l-tyrosine [cytosol] + sodium [extracellular space] + l-phenylalanine [extracellular space] -> l-phenylalanine [cytosol] + sodium [cytosol] + l-tyrosine [extracellular space]
   Genes: Slc7a6 and Slc3a2

649. Y+LAT2 Utilized transport (r1858)
   l-phenylalanine [cytosol] + sodium [extracellular space] + l-valine [extracellular space] -> l-valine [cytosol] + sodium [cytosol] + l-phenylalanine [extracellular space]
   Genes: Slc7a6 and Slc3a2

650. Y+LAT2 Utilized transport (r1771)
   l-proline [cytosol] + sodium [extracellular space] + l-phenylalanine [extracellular space] -> l-phenylalanine [cytosol] + sodium [cytosol] + l-proline [extracellular space]
   Genes: Slc7a6 and Slc3a2

651. Y+LAT2 Utilized transport (r1873)
   l-phenylalanine [cytosol] + sodium [extracellular space] + l-threonine [extracellular space] -> l-threonine [cytosol] + sodium [cytosol] + l-phenylalanine [extracellular space]
   Genes: Slc7a6 and Slc3a2

652. Y+LAT2 Utilized transport (r1773)
   l-valine [cytosol] + sodium [extracellular space] + l-phenylalanine [extracellular space] -> l-phenylalanine [cytosol] + sodium [cytosol] + l-valine [extracellular space]
   Genes: Slc7a6 and Slc3a2

653. Amino Acid-Polyamine-Organocation (APC) TCDB:2.A.3.8.15 (r2030)
   ornithine [extracellular space] + l-phenylalanine [cytosol] -> ornithine [cytosol] + l-phenylalanine [extracellular space]
   Genes: (Slc7a6 or Slc7a9) and Slc3a2

654. Y+LAT2 Utilized transport (r1934)
   ornithine [cytosol] + sodium [extracellular space] + l-methionine [extracellular space] -> ornithine [extracellular space] + l-methionine [cytosol] + sodium [cytosol]
   Genes: Slc7a6 and Slc3a2

655. Amino Acid-Polyamine-Organocation (APC) TCDB:2.A.3.8.15 (r2029)
   ornithine [extracellular space] + l-tryptophan [cytosol] -> ornithine [cytosol] + l-tryptophan [extracellular space]
   Genes: (Slc7a6 or Slc7a9) and Slc3a2

656. Y+LAT2 Utilized transport (r1939)
   ornithine [cytosol] + sodium [extracellular space] + l-tryptophan [extracellular space] -> ornithine [extracellular space] + l-tryptophan [cytosol] + sodium [cytosol]
   Genes: Slc7a6 and Slc3a2

657. Amino Acid-Polyamine-Organocation (APC) TCDB:2.A.3.8.15 (r2031)
   ornithine [extracellular space] + l-tyrosine [cytosol] -> ornithine [cytosol] + l-tyrosine [extracellular space]
   Genes: (Slc7a6 or Slc7a9) and Slc3a2

658. Y+LAT2 Utilized transport (r1944)
   ornithine [cytosol] + sodium [extracellular space] + l-phenylalanine [extracellular space] -> ornithine [extracellular space] + l-phenylalanine [cytosol] + sodium [cytosol]
   Genes: Slc7a6 and Slc3a2

659. Amino Acid-Polyamine-Organocation (APC) TCDB:2.A.3.8.15 (r2034)
   ornithine [extracellular space] + l-proline [cytosol] -> ornithine [cytosol] + l-proline [extracellular space]
   Genes: (Slc7a6 or Slc7a9) and Slc3a2

660. Y+LAT2 Utilized transport (r1949)
   ornithine [cytosol] + sodium [extracellular space] + l-tyrosine [extracellular space] -> ornithine [extracellular space] + l-tyrosine [cytosol] + sodium [cytosol]
   Genes: Slc7a6 and Slc3a2

661. Amino Acid-Polyamine-Organocation (APC) TCDB:2.A.3.8.15 (r2036)
   ornithine [extracellular space] + l-valine [cytosol] -> ornithine [cytosol] + l-valine [extracellular space]
   Genes: (Slc7a6 or Slc7a9) and Slc3a2

662. Y+LAT2 Utilized transport (r1964)
   ornithine [cytosol] + sodium [extracellular space] + l-proline [extracellular space] -> ornithine [extracellular space] + l-proline [cytosol] + sodium [cytosol]
   Genes: Slc7a6 and Slc3a2

663. Amino Acid-Polyamine-Organocation (APC) TCDB:2.A.3.8.15 (r2037)
   ornithine [extracellular space] + l-threonine [cytosol] -> ornithine [cytosol] + l-threonine [extracellular space]
   Genes: (Slc7a6 or Slc7a9) and Slc3a2

664. Y+LAT2 Utilized transport (r1974)
   ornithine [cytosol] + sodium [extracellular space] + l-valine [extracellular space] -> ornithine [extracellular space] + l-valine [cytosol] + sodium [cytosol]
   Genes: Slc7a6 and Slc3a2

665. Amino Acid-Polyamine-Organocation (APC) TCDB:2.A.3.8.15 (r2038)
   ornithine [extracellular space] + l-homoserine [cytosol] -> ornithine [cytosol] + l-homoserine [extracellular space]
   Genes: (Slc7a6 or Slc7a9) and Slc3a2

666. Y+LAT2 Utilized transport (r1979)
   ornithine [cytosol] + sodium [extracellular space] + l-threonine [extracellular space] -> ornithine [extracellular space] + l-threonine [cytosol] + sodium [cytosol]
   Genes: Slc7a6 and Slc3a2

667. L-serine/L-threonine Na-dependent exchange (Ser-L in) (SERTHRNaEx)
   l-threonine [cytosol] + sodium [extracellular space] + l-serine [extracellular space] -> l-serine [cytosol] + sodium [cytosol] + l-threonine [extracellular space]
   Genes: Slc1a5

668. L-serine/L-threonine Na-dependent exchange (Thr-L in) (THRSERNaEx)
   l-serine [cytosol] + sodium [extracellular space] + l-threonine [extracellular space] -> l-threonine [cytosol] + sodium [cytosol] + l-serine [extracellular space]
   Genes: Slc1a5

669. L-serine via sodium symport (SERt4)
   sodium [extracellular space] + l-serine [extracellular space] -> l-serine [cytosol] + sodium [cytosol]
   Genes: Slc38a1 or Slc38a2 or Slc38a4

670. Amino Acid-Polyamine-Organocation (APC) TCDB:2.A.3.8.1 (r1586)
   l-tryptophan [cytosol] + l-serine [extracellular space] <-> l-serine [cytosol] + l-tryptophan [extracellular space]
   Genes: Slc7a5

671. Amino Acid-Polyamine-Organocation (APC) TCDB:2.A.3.8.1 (r1588)
   l-tyrosine [cytosol] + l-serine [extracellular space] <-> l-serine [cytosol] + l-tyrosine [extracellular space]
   Genes: Slc7a5

672. Amino Acid-Polyamine-Organocation (APC) TCDB:2.A.3.8.1 (r1593)
   l-valine [cytosol] + l-serine [extracellular space] <-> l-serine [cytosol] + l-valine [extracellular space]
   Genes: Slc7a5

673. Amino Acid-Polyamine-Organocation (APC) TCDB:2.A.3.8.1 (r1594)
   l-threonine [cytosol] + l-serine [extracellular space] <-> l-serine [cytosol] + l-threonine [extracellular space]
   Genes: Slc7a5

674. Y+LAT2 Utilized transport (r1750)
   l-serine [cytosol] + sodium [extracellular space] + l-tryptophan [extracellular space] -> l-tryptophan [cytosol] + sodium [cytosol] + l-serine [extracellular space]
   Genes: Slc7a6 and Slc3a2

675. Y+LAT2 Utilized transport (r1721)
   l-tryptophan [cytosol] + sodium [extracellular space] + l-serine [extracellular space] -> l-serine [cytosol] + sodium [cytosol] + l-tryptophan [extracellular space]
   Genes: Slc7a6 and Slc3a2

676. Y+LAT2 Utilized transport (r1780)
   l-serine [cytosol] + sodium [extracellular space] + l-tyrosine [extracellular space] -> l-tyrosine [cytosol] + sodium [cytosol] + l-serine [extracellular space]
   Genes: Slc7a6 and Slc3a2

677. Y+LAT2 Utilized transport (r1723)
   l-tyrosine [cytosol] + sodium [extracellular space] + l-serine [extracellular space] -> l-serine [cytosol] + sodium [cytosol] + l-tyrosine [extracellular space]
   Genes: Slc7a6 and Slc3a2

678. Y+LAT2 Utilized transport (r1825)
   l-serine [cytosol] + sodium [extracellular space] + l-proline [extracellular space] -> l-proline [cytosol] + sodium [cytosol] + l-serine [extracellular space]
   Genes: Slc7a6 and Slc3a2

679. Amino Acid-Polyamine-Organocation (APC) TCDB:2.A.3.8.1 (r1629)
   l-proline [cytosol] + l-tyrosine [extracellular space] <-> l-tyrosine [cytosol] + l-proline [extracellular space]
   Genes: Slc7a5

680. Amino Acid-Polyamine-Organocation (APC) TCDB:2.A.3.8.1 (r1649)
   l-valine [cytosol] + l-proline [extracellular space] <-> l-proline [cytosol] + l-valine [extracellular space]
   Genes: Slc7a5 and Slc3a2

681. Amino Acid-Polyamine-Organocation (APC) TCDB:2.A.3.8.1 (r1650)
   l-threonine [cytosol] + l-proline [extracellular space] <-> l-proline [cytosol] + l-threonine [extracellular space]
   Genes: Slc7a5 and Slc3a2

682. Y+LAT2 Utilized transport (r1726)
   l-proline [cytosol] + sodium [extracellular space] + l-serine [extracellular space] -> l-serine [cytosol] + sodium [cytosol] + l-proline [extracellular space]
   Genes: Slc7a6 and Slc3a2

683. Y+LAT2 Utilized transport (r1827)
   l-tryptophan [cytosol] + sodium [extracellular space] + l-proline [extracellular space] -> l-proline [cytosol] + sodium [cytosol] + l-tryptophan [extracellular space]
   Genes: Slc7a6 and Slc3a2

684. Y+LAT2 Utilized transport (r1756)
   l-proline [cytosol] + sodium [extracellular space] + l-tryptophan [extracellular space] -> l-tryptophan [cytosol] + sodium [cytosol] + l-proline [extracellular space]
   Genes: Slc7a6 and Slc3a2

685. Y+LAT2 Utilized transport (r1829)
   l-tyrosine [cytosol] + sodium [extracellular space] + l-proline [extracellular space] -> l-proline [cytosol] + sodium [cytosol] + l-tyrosine [extracellular space]
   Genes: Slc7a6 and Slc3a2

686. Y+LAT2 Utilized transport (r1786)
   l-proline [cytosol] + sodium [extracellular space] + l-tyrosine [extracellular space] -> l-tyrosine [cytosol] + sodium [cytosol] + l-proline [extracellular space]
   Genes: Slc7a6 and Slc3a2

687. Y+LAT2 Utilized transport (r1833)
   l-valine [cytosol] + sodium [extracellular space] + l-proline [extracellular space] -> l-proline [cytosol] + sodium [cytosol] + l-valine [extracellular space]
   Genes: Slc7a6 and Slc3a2

688. Y+LAT2 Utilized transport (r1862)
   l-proline [cytosol] + sodium [extracellular space] + l-valine [extracellular space] -> l-valine [cytosol] + sodium [cytosol] + l-proline [extracellular space]
   Genes: Slc7a6 and Slc3a2

689. Y+LAT2 Utilized transport (r1834)
   l-threonine [cytosol] + sodium [extracellular space] + l-proline [extracellular space] -> l-proline [cytosol] + sodium [cytosol] + l-threonine [extracellular space]
   Genes: Slc7a6 and Slc3a2

690. Y+LAT2 Utilized transport (r1877)
   l-proline [cytosol] + sodium [extracellular space] + l-threonine [extracellular space] -> l-threonine [cytosol] + sodium [cytosol] + l-proline [extracellular space]
   Genes: Slc7a6 and Slc3a2

691. Amino Acid-Polyamine-Organocation (APC) TCDB:2.A.3.8.1 (r1615)
   l-threonine [cytosol] + l-tryptophan [extracellular space] <-> l-tryptophan [cytosol] + l-threonine [extracellular space]
   Genes: Slc7a5

692. L-threonine via sodium symport (THRt4)
   sodium [extracellular space] + l-threonine [extracellular space] -> l-threonine [cytosol] + sodium [cytosol]
   Genes: Slc38a1 or Slc38a2 or Slc38a4

693. Amino Acid-Polyamine-Organocation (APC) TCDB:2.A.3.8.1 (r1632)
   l-threonine [cytosol] + l-tyrosine [extracellular space] <-> l-tyrosine [cytosol] + l-threonine [extracellular space]
   Genes: Slc7a5

694. Amino Acid-Polyamine-Organocation (APC) TCDB:2.A.3.8.1 (r1657)
   l-threonine [cytosol] + l-valine [extracellular space] <-> l-valine [cytosol] + l-threonine [extracellular space]
   Genes: Slc7a5 and Slc3a2

695. Y+LAT2 Utilized transport (r1872)
   l-tryptophan [cytosol] + sodium [extracellular space] + l-threonine [extracellular space] -> l-threonine [cytosol] + sodium [cytosol] + l-tryptophan [extracellular space]
   Genes: Slc7a6 and Slc3a2

696. Y+LAT2 Utilized transport (r1759)
   l-threonine [cytosol] + sodium [extracellular space] + l-tryptophan [extracellular space] -> l-tryptophan [cytosol] + sodium [cytosol] + l-threonine [extracellular space]
   Genes: Slc7a6 and Slc3a2

697. Y+LAT2 Utilized transport (r1874)
   l-tyrosine [cytosol] + sodium [extracellular space] + l-threonine [extracellular space] -> l-threonine [cytosol] + sodium [cytosol] + l-tyrosine [extracellular space]
   Genes: Slc7a6 and Slc3a2

698. Y+LAT2 Utilized transport (r1774)
   l-threonine [cytosol] + sodium [extracellular space] + l-phenylalanine [extracellular space] -> l-phenylalanine [cytosol] + sodium [cytosol] + l-threonine [extracellular space]
   Genes: Slc7a6 and Slc3a2

699. Y+LAT2 Utilized transport (r1879)
   l-valine [cytosol] + sodium [extracellular space] + l-threonine [extracellular space] -> l-threonine [cytosol] + sodium [cytosol] + l-valine [extracellular space]
   Genes: Slc7a6 and Slc3a2

700. Y+LAT2 Utilized transport (r1789)
   l-threonine [cytosol] + sodium [extracellular space] + l-tyrosine [extracellular space] -> l-tyrosine [cytosol] + sodium [cytosol] + l-threonine [extracellular space]
   Genes: Slc7a6 and Slc3a2

701. Y+LAT2 Utilized transport (r1980)
   l-histidine [cytosol] + sodium [extracellular space] + l-threonine [extracellular space] -> l-threonine [cytosol] + sodium [cytosol] + l-histidine [extracellular space]
   Genes: Slc7a6 and Slc3a2

702. Y+LAT2 Utilized transport (r1864)
   l-threonine [cytosol] + sodium [extracellular space] + l-valine [extracellular space] -> l-valine [cytosol] + sodium [cytosol] + l-threonine [extracellular space]
   Genes: Slc7a6 and Slc3a2

703. Amino Acid-Polyamine-Organocation (APC) TCDB:2.A.3.8.1 (r1614)
   l-valine [cytosol] + l-tryptophan [extracellular space] <-> l-tryptophan [cytosol] + l-valine [extracellular space]
   Genes: Slc7a5

704. Amino Acid-Polyamine-Organocation (APC) TCDB:2.A.3.8.1 (r1609)
   l-tyrosine [cytosol] + l-tryptophan [extracellular space] <-> l-tryptophan [cytosol] + l-tyrosine [extracellular space]
   Genes: Slc7a5

705. Y+LAT2 Utilized transport (r1782)
   l-tryptophan [cytosol] + sodium [extracellular space] + l-tyrosine [extracellular space] -> l-tyrosine [cytosol] + sodium [cytosol] + l-tryptophan [extracellular space]
   Genes: Slc7a6 and Slc3a2

706. Y+LAT2 Utilized transport (r1753)
   l-tyrosine [cytosol] + sodium [extracellular space] + l-tryptophan [extracellular space] -> l-tryptophan [cytosol] + sodium [cytosol] + l-tyrosine [extracellular space]
   Genes: Slc7a6 and Slc3a2

707. Y+LAT2 Utilized transport (r1857)
   l-tryptophan [cytosol] + sodium [extracellular space] + l-valine [extracellular space] -> l-valine [cytosol] + sodium [cytosol] + l-tryptophan [extracellular space]
   Genes: Slc7a6 and Slc3a2

708. Y+LAT2 Utilized transport (r1758)
   l-valine [cytosol] + sodium [extracellular space] + l-tryptophan [extracellular space] -> l-tryptophan [cytosol] + sodium [cytosol] + l-valine [extracellular space]
   Genes: Slc7a6 and Slc3a2

709. Amino Acid-Polyamine-Organocation (APC) TCDB:2.A.3.8.1 (r1631)
   l-valine [cytosol] + l-tyrosine [extracellular space] <-> l-tyrosine [cytosol] + l-valine [extracellular space]
   Genes: Slc7a5

710. Y+LAT2 Utilized transport (r1859)
   l-tyrosine [cytosol] + sodium [extracellular space] + l-valine [extracellular space] -> l-valine [cytosol] + sodium [cytosol] + l-tyrosine [extracellular space]
   Genes: Slc7a6 and Slc3a2